One subsystem of Gut microbiome atlas model msp_0593, a genome-scale metabolic model of Bacteroidales bacterium CIM:MAG 858 (metagenomic species pangenome msp_0593): 10 reactions.
The model file names no subsystems; reactions are grouped by the subsystem or pathway that their identifiers have in BiGG, VMH, KEGG or MetaCyc, so a group may be only a fragment of its pathway.

- ATP + PRPP -> PPi + Phosphoribosyl-ATP in the cytosol. 1-(5-Phospho-D-ribosyl)-ATP:pyrophosphate phosphoribosyl-transferase (EC 2.4.2.17), no gene assigned.
- H2O + Phosphoribosyl-ATP -> PPi + Phosphoribosyl-AMP in the cytosol. Phosphoribosyl-ATP pyrophosphohydrolase (EC 3.6.1.31), no gene assigned.
- H2O + Phosphoribosyl-AMP <-> phosphoribosylformiminoaicar-phosphate in the cytosol. 1-(5-phospho-D-ribosyl)-AMP 1,6-hydrolase (EC 3.5.4.19), no gene assigned.
- phosphoribosylformiminoaicar-phosphate <-> phosphoribulosylformimino-AICAR-phosphate in the cytosol. N-(5'-Phospho-D-ribosylformimino)-5-amino-1- (EC 5.3.1.16), no gene assigned.
- L-Glutamine + phosphoribulosylformimino-AICAR-phosphate -> L-Glutamate + H+ + D-erythro-imidazol-glycerol-phosphate + AICAR in the cytosol. Imidazole-glycerol-3-phosphate synthase (EC 2.4.2.-, 4.1.3.-, 4.3.2.10), no gene assigned.
- L-Glutamate + 5-Formiminotetrahydrofolate <-> Tetrahydrofolate + N-Formimino-L-glutamate in the cytosol. 5-Formiminotetrahydrofolate:L-glutamate N-formiminotransferase (EC 2.1.2.5), no gene assigned.
- 2-Oxoglutarate + L-histidinol-phosphate <-> L-Glutamate + imidazole acetol-phosphate in the cytosol. 5-Amino-2-oxopentanoate:2-oxoglutarate aminotransferase (EC 2.6.1.9), no gene assigned.
- D-erythro-imidazol-glycerol-phosphate -> H2O + imidazole acetol-phosphate in the cytosol. D-erythro-1-(Imidazol-4-yl)glycerol 3-phosphate hydro-lyase (EC 4.2.1.19), no gene assigned.
- H+ + L-Histidine -> CO2 + Histamine in the cytosol. L-Histidine carboxy-lyase (EC 4.1.1.22, 4.1.1.28), no gene assigned.
- H2O + L-histidinol-phosphate -> Phosphate + H+ + L-Histidinol in the cytosol. L-Histidinol-phosphate phosphohydrolase (EC 3.1.3.15), no gene assigned.

Subsystem: Histidine metabolism